38289.55 (emmamglass/PATHGENN): Histidine metabolism
Organism: Corynebacterium jeikeium
10 reactions and 12 genes.
The model file names no subsystems; reactions are grouped by the subsystem or pathway that their identifiers have in BiGG, VMH, KEGG or MetaCyc, so a group may be only a fragment of its pathway.
The model names genes by KEGG entries, such as coa:DR71_56. These are probably homologs, not this organism's own genes.

1. Phosphoribosyladenosine Triphosphate:Pyrophosphate Phosphoribosyltransferase, EC 2.4.2.17
   ATP + PRPP → PPi + H+ + Phosphoribosyl-ATP  (cytosol)
   Genes: coa:DR71_56

2. Phosphoribosyl-Atp Pyrophosphatase, EC 3.6.1.31
   Phosphoribosyl-ATP + H2O → PPi + 2 H+ + Phosphoribosyl-AMP  (cytosol)
   Genes: coa:DR71_55

3. 1-(5-phospho-D-ribosyl)-AMP 1,6-hydrolase, EC 3.5.4.19
   Phosphoribosyl-AMP + H2O ⇌ phosphoribosylformiminoaicar-phosphate  (cytosol)
   Genes: coa:DR71_229

4. 1-(5-Phosphoribosyl)-5-[(5-Phosphoribosylamino)Methylideneamino]Imidazole-4-Carboxamide Ketol-Isomerase, EC 5.3.1.16
   phosphoribosylformiminoaicar-phosphate ⇌ phosphoribulosylformimino-AICAR-phosphate  (cytosol)
   Genes: bfm:BP422_22365

5. GLUTAMIDOTRANS-RXN, EC 2.4.2.-, 4.1.3.-, 4.3.2.10
   phosphoribulosylformimino-AICAR-phosphate + L-Glutamine → D-erythro-imidazol-glycerol-phosphate + AICAR + L-Glutamate + H+  (cytosol)
   Genes: coa:DR71_230 or coa:DR71_233

6. 5-Amino-2-oxopentanoate:2-oxoglutarate aminotransferase, EC 2.6.1.9
   imidazole acetol-phosphate + L-Glutamate ⇌ L-histidinol-phosphate + 2-Oxoglutarate  (cytosol)
   Genes: coa:DR71_240 or coa:DR71_370 or coa:DR71_1190

7. HISTIDPHOS-RXN, EC 3.1.3.15
   H2O + L-histidinol-phosphate → Phosphate + L-Histidinol  (cytosol)
   Genes: coa:DR71_557

8. Histidinol dehydrogenase, EC 1.1.1.23
   L-Histidinol + NAD ⇌ NADH + H+ + L-Histidinal  (cytosol)
   Genes: coa:DR71_241

9. Histidinal dehydrogenase, EC 1.1.1.23
   L-Histidinal + H2O + NAD ⇌ L-Histidine + NADH + 2 H+  (cytosol)
   Genes: coa:DR71_241

10. D-erythro-1-(Imidazol-4-yl)glycerol 3-phosphate hydro-lyase, EC 4.2.1.19
   D-erythro-imidazol-glycerol-phosphate → H2O + imidazole acetol-phosphate  (cytosol)
   Genes: coa:DR71_239